Fatty acid metabolism - Halopseudomonas maritima
KEGG pathway harr01212
Organism: Halopseudomonas maritima (Prokaryotes > Bacteria > other Gammaproteobacteria > Halopseudomonas)
Genes are placed on KEGG's reference pathway by orthology. The organism may not use every step.
Class: Pathway map

Fatty acid biosynthesis, elongation (module M00083, complete in this genome)
1) Acetyl-[acyl-carrier protein] + Malonyl-[acyl-carrier protein] => Acetoacetyl-[acp]. Acetyl-[acyl-carrier protein] + Malonyl-[acyl-carrier protein] <=> Acetoacetyl-[acp] + CO2 + Acyl-carrier protein (R04355, EC 2.3.1.179, 2.3.1.41). Catalysed by 3-oxoacyl-[acyl-carrier-protein] synthase I: fabB (HV822_16535); 3-oxoacyl-[acyl-carrier-protein] synthase II: fabF (HV822_00075), fabF (HV822_16205).
2) Acetoacetyl-[acp] => (3R)-3-Hydroxybutanoyl-[acyl-carrier protein]. (3R)-3-Hydroxybutanoyl-[acyl-carrier protein] + NADP+ <=> Acetoacetyl-[acp] + NADPH + H+ (R04533, EC 1.1.1.100). Catalysed by 3-oxoacyl-[acyl-carrier protein] reductase: HV822_04130, fabG (HV822_16195), HV822_16845, HV822_17105, HV822_17680, HV822_17805.
3) (3R)-3-Hydroxybutanoyl-[acyl-carrier protein] => But-2-enoyl-[acyl-carrier protein]. (3R)-3-Hydroxybutanoyl-[acyl-carrier protein] <=> But-2-enoyl-[acyl-carrier protein] + H2O (R04428, EC 4.2.1.59). Catalysed by 3-hydroxyacyl-[acyl-carrier protein] dehydratase / trans-2-decenoyl-[acyl-carrier protein] isomerase: fabA (HV822_16540); 3-hydroxyacyl-[acyl-carrier-protein] dehydratase: fabZ (HV822_13565).
4) But-2-enoyl-[acyl-carrier protein] => Butyryl-[acp]. Butyryl-[acp] + NAD+ <=> But-2-enoyl-[acyl-carrier protein] + NADH + H+ (R04429, EC 1.3.1.9). Catalysed by enoyl-[acyl-carrier protein] reductase I: HV822_15790. Alternatively: Butyryl-[acp] + NADP+ <=> But-2-enoyl-[acyl-carrier protein] + NADPH + H+ (R04430, EC 1.3.1.10). Catalysed by enoyl-[acyl-carrier protein] reductase I: HV822_15790.
5) Butyryl-[acp] + Malonyl-[acyl-carrier protein] => 3-Oxohexanoyl-[acp]. Butyryl-[acp] + Malonyl-[acyl-carrier protein] <=> 3-Oxohexanoyl-[acp] + CO2 + Acyl-carrier protein (R04952, EC 2.3.1.179, 2.3.1.41). Catalysed by 3-oxoacyl-[acyl-carrier-protein] synthase I: fabB; 3-oxoacyl-[acyl-carrier-protein] synthase II: fabF.
6) 3-Oxohexanoyl-[acp] => (3R)-3-Hydroxyhexanoyl-[acyl-carrier protein]. (3R)-3-Hydroxyhexanoyl-[acyl-carrier protein] + NADP+ <=> 3-Oxohexanoyl-[acp] + NADPH + H+ (R04953, EC 1.1.1.100). Catalysed by 3-oxoacyl-[acyl-carrier protein] reductase: HV822_04130, fabG, HV822_16845, HV822_17105, HV822_17680, HV822_17805.
7) (3R)-3-Hydroxyhexanoyl-[acyl-carrier protein] => trans-Hex-2-enoyl-[acp]. (3R)-3-Hydroxyhexanoyl-[acyl-carrier protein] <=> trans-Hex-2-enoyl-[acp] + H2O (R04954, EC 4.2.1.59). Catalysed by 3-hydroxyacyl-[acyl-carrier protein] dehydratase / trans-2-decenoyl-[acyl-carrier protein] isomerase: fabA; 3-hydroxyacyl-[acyl-carrier-protein] dehydratase: fabZ.
8) trans-Hex-2-enoyl-[acp] => Hexanoyl-[acp]. Hexanoyl-[acp] + NAD+ <=> trans-Hex-2-enoyl-[acp] + NADH + H+ (R04955, EC 1.3.1.9). Catalysed by enoyl-[acyl-carrier protein] reductase I: HV822_15790. Alternatively: Hexanoyl-[acp] + NADP+ <=> trans-Hex-2-enoyl-[acp] + NADPH + H+ (R04956, EC 1.3.1.10). Catalysed by enoyl-[acyl-carrier protein] reductase I: HV822_15790.
9) Hexanoyl-[acp] + Malonyl-[acyl-carrier protein] => 3-Oxooctanoyl-[acp]. Hexanoyl-[acp] + Malonyl-[acyl-carrier protein] <=> 3-Oxooctanoyl-[acp] + CO2 + Acyl-carrier protein (R04957, EC 2.3.1.179, 2.3.1.41). Catalysed by 3-oxoacyl-[acyl-carrier-protein] synthase I: fabB; 3-oxoacyl-[acyl-carrier-protein] synthase II: fabF.
10) 3-Oxooctanoyl-[acp] => (3R)-3-Hydroxyoctanoyl-[acyl-carrier protein]. (3R)-3-Hydroxyoctanoyl-[acyl-carrier protein] + NADP+ <=> 3-Oxooctanoyl-[acp] + NADPH + H+ (R04536, EC 1.1.1.100). Catalysed by 3-oxoacyl-[acyl-carrier protein] reductase: HV822_04130, fabG, HV822_16845, HV822_17105, HV822_17680, HV822_17805.
11) (3R)-3-Hydroxyoctanoyl-[acyl-carrier protein] => trans-Oct-2-enoyl-[acp]. (3R)-3-Hydroxyoctanoyl-[acyl-carrier protein] <=> trans-Oct-2-enoyl-[acp] + H2O (R04537, EC 4.2.1.59). Catalysed by 3-hydroxyacyl-[acyl-carrier protein] dehydratase / trans-2-decenoyl-[acyl-carrier protein] isomerase: fabA; 3-hydroxyacyl-[acyl-carrier-protein] dehydratase: fabZ.
12) trans-Oct-2-enoyl-[acp] => Octanoyl-[acp]. Octanoyl-[acp] + NAD+ <=> trans-Oct-2-enoyl-[acp] + NADH + H+ (R04958, EC 1.3.1.9). Catalysed by enoyl-[acyl-carrier protein] reductase I: HV822_15790. Alternatively: Octanoyl-[acp] + NADP+ <=> trans-Oct-2-enoyl-[acp] + NADPH + H+ (R04959, EC 1.3.1.10). Catalysed by enoyl-[acyl-carrier protein] reductase I: HV822_15790.
13) Octanoyl-[acp] + Malonyl-[acyl-carrier protein] => 3-Oxodecanoyl-[acp]. Octanoyl-[acp] + Malonyl-[acyl-carrier protein] <=> 3-Oxodecanoyl-[acp] + CO2 + Acyl-carrier protein (R04960, EC 2.3.1.179, 2.3.1.41). Catalysed by 3-oxoacyl-[acyl-carrier-protein] synthase I: fabB; 3-oxoacyl-[acyl-carrier-protein] synthase II: fabF.
14) 3-Oxodecanoyl-[acp] => (3R)-3-Hydroxydecanoyl-[acyl-carrier protein]. (3R)-3-Hydroxydecanoyl-[acyl-carrier protein] + NADP+ <=> 3-Oxodecanoyl-[acp] + NADPH (R04534, EC 1.1.1.100). Catalysed by 3-oxoacyl-[acyl-carrier protein] reductase: HV822_04130, fabG, HV822_16845, HV822_17105, HV822_17680, HV822_17805.
15) (3R)-3-Hydroxydecanoyl-[acyl-carrier protein] => trans-Dec-2-enoyl-[acp]. (3R)-3-Hydroxydecanoyl-[acyl-carrier protein] <=> trans-Dec-2-enoyl-[acp] + H2O (R04535, EC 4.2.1.59). Catalysed by 3-hydroxyacyl-[acyl-carrier protein] dehydratase / trans-2-decenoyl-[acyl-carrier protein] isomerase: fabA; 3-hydroxyacyl-[acyl-carrier-protein] dehydratase: fabZ.
16) trans-Dec-2-enoyl-[acp] => Decanoyl-[acp]. Decanoyl-[acp] + NAD+ <=> trans-Dec-2-enoyl-[acp] + NADH + H+ (R04961, EC 1.3.1.9). Catalysed by enoyl-[acyl-carrier protein] reductase I: HV822_15790. Alternatively: Decanoyl-[acp] + NADP+ <=> trans-Dec-2-enoyl-[acp] + NADPH + H+ (R04962, EC 1.3.1.10). Catalysed by enoyl-[acyl-carrier protein] reductase I: HV822_15790.
17) Decanoyl-[acp] + Malonyl-[acyl-carrier protein] => 3-Oxododecanoyl-[acp]. Decanoyl-[acp] + Malonyl-[acyl-carrier protein] <=> 3-Oxododecanoyl-[acp] + CO2 + Acyl-carrier protein (R04963, EC 2.3.1.179, 2.3.1.41). Catalysed by 3-oxoacyl-[acyl-carrier-protein] synthase I: fabB; 3-oxoacyl-[acyl-carrier-protein] synthase II: fabF.
18) 3-Oxododecanoyl-[acp] => (3R)-3-Hydroxydodecanoyl-[acyl-carrier protein]. (3R)-3-Hydroxydodecanoyl-[acyl-carrier protein] + NADP+ <=> 3-Oxododecanoyl-[acp] + NADPH + H+ (R04964, EC 1.1.1.100). Catalysed by 3-oxoacyl-[acyl-carrier protein] reductase: HV822_04130, fabG, HV822_16845, HV822_17105, HV822_17680, HV822_17805.
19) (3R)-3-Hydroxydodecanoyl-[acyl-carrier protein] => trans-Dodec-2-enoyl-[acp]. (3R)-3-Hydroxydodecanoyl-[acyl-carrier protein] <=> trans-Dodec-2-enoyl-[acp] + H2O (R04965, EC 4.2.1.59). Catalysed by 3-hydroxyacyl-[acyl-carrier protein] dehydratase / trans-2-decenoyl-[acyl-carrier protein] isomerase: fabA; 3-hydroxyacyl-[acyl-carrier-protein] dehydratase: fabZ.
20) trans-Dodec-2-enoyl-[acp] => Dodecanoyl-[acyl-carrier protein]. Dodecanoyl-[acyl-carrier protein] + NAD+ <=> trans-Dodec-2-enoyl-[acp] + NADH + H+ (R04724, EC 1.3.1.9). Catalysed by enoyl-[acyl-carrier protein] reductase I: HV822_15790. Alternatively: Dodecanoyl-[acyl-carrier protein] + NADP+ <=> trans-Dodec-2-enoyl-[acp] + NADPH + H+ (R04725, EC 1.3.1.10). Catalysed by enoyl-[acyl-carrier protein] reductase I: HV822_15790.
21) Dodecanoyl-[acyl-carrier protein] + Malonyl-[acyl-carrier protein] => 3-Oxotetradecanoyl-[acp]. Dodecanoyl-[acyl-carrier protein] + Malonyl-[acyl-carrier protein] <=> 3-Oxotetradecanoyl-[acp] + CO2 + Acyl-carrier protein (R04726, EC 2.3.1.179, 2.3.1.41). Catalysed by 3-oxoacyl-[acyl-carrier-protein] synthase I: fabB; 3-oxoacyl-[acyl-carrier-protein] synthase II: fabF.
22) 3-Oxotetradecanoyl-[acp] => (3R)-3-Hydroxytetradecanoyl-[acyl-carrier protein]. (3R)-3-Hydroxytetradecanoyl-[acyl-carrier protein] + NADP+ <=> 3-Oxotetradecanoyl-[acp] + NADPH + H+ (R04566, EC 1.1.1.100). Catalysed by 3-oxoacyl-[acyl-carrier protein] reductase: HV822_04130, fabG, HV822_16845, HV822_17105, HV822_17680, HV822_17805.
23) (3R)-3-Hydroxytetradecanoyl-[acyl-carrier protein] => trans-Tetradec-2-enoyl-[acp]. (3R)-3-Hydroxytetradecanoyl-[acyl-carrier protein] <=> trans-Tetradec-2-enoyl-[acp] + H2O (R04568, EC 4.2.1.59). Catalysed by 3-hydroxyacyl-[acyl-carrier protein] dehydratase / trans-2-decenoyl-[acyl-carrier protein] isomerase: fabA; 3-hydroxyacyl-[acyl-carrier-protein] dehydratase: fabZ.
24) trans-Tetradec-2-enoyl-[acp] => Tetradecanoyl-[acp]. Tetradecanoyl-[acp] + NAD+ <=> trans-Tetradec-2-enoyl-[acp] + NADH + H+ (R04966, EC 1.3.1.9). Catalysed by enoyl-[acyl-carrier protein] reductase I: HV822_15790. Alternatively: Tetradecanoyl-[acp] + NADP+ <=> trans-Tetradec-2-enoyl-[acp] + NADPH + H+ (R04967, EC 1.3.1.10). Catalysed by enoyl-[acyl-carrier protein] reductase I: HV822_15790.
25) Tetradecanoyl-[acp] + Malonyl-[acyl-carrier protein] => 3-Oxohexadecanoyl-[acp]. Tetradecanoyl-[acp] + Malonyl-[acyl-carrier protein] <=> 3-Oxohexadecanoyl-[acp] + CO2 + Acyl-carrier protein (R04968, EC 2.3.1.179, 2.3.1.41). Catalysed by 3-oxoacyl-[acyl-carrier-protein] synthase I: fabB; 3-oxoacyl-[acyl-carrier-protein] synthase II: fabF.
26) 3-Oxohexadecanoyl-[acp] => (3R)-3-Hydroxypalmitoyl-[acyl-carrier protein]. (3R)-3-Hydroxypalmitoyl-[acyl-carrier protein] + NADP+ <=> 3-Oxohexadecanoyl-[acp] + NADPH + H+ (R04543, EC 1.1.1.100). Catalysed by 3-oxoacyl-[acyl-carrier protein] reductase: HV822_04130, fabG, HV822_16845, HV822_17105, HV822_17680, HV822_17805.
27) (3R)-3-Hydroxypalmitoyl-[acyl-carrier protein] => trans-Hexadec-2-enoyl-[acp]. (3R)-3-Hydroxypalmitoyl-[acyl-carrier protein] <=> trans-Hexadec-2-enoyl-[acp] + H2O (R04544, EC 4.2.1.59). Catalysed by 3-hydroxyacyl-[acyl-carrier protein] dehydratase / trans-2-decenoyl-[acyl-carrier protein] isomerase: fabA; 3-hydroxyacyl-[acyl-carrier-protein] dehydratase: fabZ.
28) trans-Hexadec-2-enoyl-[acp] => Hexadecanoyl-[acp]. Hexadecanoyl-[acp] + NAD+ <=> trans-Hexadec-2-enoyl-[acp] + NADH + H+ (R04969, EC 1.3.1.9). Catalysed by enoyl-[acyl-carrier protein] reductase I: HV822_15790. Alternatively: Hexadecanoyl-[acp] + NADP+ <=> trans-Hexadec-2-enoyl-[acp] + NADPH + H+ (R04970, EC 1.3.1.10). Catalysed by enoyl-[acyl-carrier protein] reductase I: HV822_15790.

beta-Oxidation (module M00087, complete in this genome)
1) Palmitoyl-CoA => trans-Hexadec-2-enoyl-CoA. Palmitoyl-CoA + FAD <=> trans-Hexadec-2-enoyl-CoA + FADH2 (R01279, EC 1.3.8.7, 1.3.99.-). Catalysed by acyl-CoA dehydrogenase: HV822_00310, HV822_06305, HV822_08730, HV822_11030, HV822_15505; acyl-CoA dehydrogenase: HV822_16725.
2) trans-Hexadec-2-enoyl-CoA <=> (S)-3-Hydroxyhexadecanoyl-CoA. (S)-3-Hydroxyhexadecanoyl-CoA <=> trans-Hexadec-2-enoyl-CoA + H2O (R04738, EC 4.2.1.17). Catalysed by enoyl-CoA hydratase: HV822_17915; 3-hydroxyacyl-CoA dehydrogenase / enoyl-CoA hydratase / 3-hydroxybutyryl-CoA epimerase / enoyl-CoA isomerase: fadB (HV822_15950).
3) (S)-3-Hydroxyhexadecanoyl-CoA <=> 3-Oxopalmitoyl-CoA. (S)-3-Hydroxyhexadecanoyl-CoA + NAD+ <=> 3-Oxopalmitoyl-CoA + NADH + H+ (R04737, EC 1.1.1.35). Catalysed by 3-hydroxyacyl-CoA dehydrogenase / enoyl-CoA hydratase / 3-hydroxybutyryl-CoA epimerase / enoyl-CoA isomerase: fadB; 3-hydroxyacyl-CoA dehydrogenase: HV822_09395.
4) 3-Oxopalmitoyl-CoA <=> Tetradecanoyl-CoA + Acetyl-CoA. Tetradecanoyl-CoA + Acetyl-CoA <=> CoA + 3-Oxopalmitoyl-CoA (R03991, EC 2.3.1.16). Catalysed by acetyl-CoA acyltransferase: HV822_15420, HV822_17670, HV822_17700, HV822_03095, HV822_07835, fadA (HV822_15955).
5) Tetradecanoyl-CoA => trans-Tetradec-2-enoyl-CoA. Tetradecanoyl-CoA + FAD <=> trans-Tetradec-2-enoyl-CoA + FADH2 (R03990, EC 1.3.8.7, 1.3.99.-). Catalysed by acyl-CoA dehydrogenase: HV822_00310, HV822_06305, HV822_08730, HV822_11030, HV822_15505; acyl-CoA dehydrogenase: HV822_16725.
6) trans-Tetradec-2-enoyl-CoA <=> (S)-3-Hydroxytetradecanoyl-CoA. (S)-3-Hydroxytetradecanoyl-CoA <=> trans-Tetradec-2-enoyl-CoA + H2O (R04740, EC 4.2.1.17). Catalysed by enoyl-CoA hydratase: HV822_17915; 3-hydroxyacyl-CoA dehydrogenase / enoyl-CoA hydratase / 3-hydroxybutyryl-CoA epimerase / enoyl-CoA isomerase: fadB.
7) (S)-3-Hydroxytetradecanoyl-CoA <=> 3-Oxotetradecanoyl-CoA. (S)-3-Hydroxytetradecanoyl-CoA + NAD+ <=> 3-Oxotetradecanoyl-CoA + NADH (R04739, EC 1.1.1.35). Catalysed by 3-hydroxyacyl-CoA dehydrogenase / enoyl-CoA hydratase / 3-hydroxybutyryl-CoA epimerase / enoyl-CoA isomerase: fadB; 3-hydroxyacyl-CoA dehydrogenase: HV822_09395.
8) 3-Oxotetradecanoyl-CoA <=> Lauroyl-CoA + Acetyl-CoA. Lauroyl-CoA + Acetyl-CoA <=> CoA + 3-Oxotetradecanoyl-CoA (R03858, EC 2.3.1.16). Catalysed by acetyl-CoA acyltransferase: HV822_15420, HV822_17670, HV822_17700, HV822_03095, HV822_07835, fadA.
9) Lauroyl-CoA => 2-trans-Dodecenoyl-CoA. Lauroyl-CoA + FAD <=> 2-trans-Dodecenoyl-CoA + FADH2 (R03857, EC 1.3.8.7, 1.3.99.-). Catalysed by acyl-CoA dehydrogenase: HV822_00310, HV822_06305, HV822_08730, HV822_11030, HV822_15505; acyl-CoA dehydrogenase: HV822_16725.
10) 2-trans-Dodecenoyl-CoA <=> (S)-3-Hydroxydodecanoyl-CoA. (S)-3-Hydroxydodecanoyl-CoA <=> 2-trans-Dodecenoyl-CoA + H2O (R04170, EC 4.2.1.17). Catalysed by enoyl-CoA hydratase: HV822_17915; 3-hydroxyacyl-CoA dehydrogenase / enoyl-CoA hydratase / 3-hydroxybutyryl-CoA epimerase / enoyl-CoA isomerase: fadB.
11) (S)-3-Hydroxydodecanoyl-CoA <=> 3-Oxododecanoyl-CoA. (S)-3-Hydroxydodecanoyl-CoA + NAD+ <=> 3-Oxododecanoyl-CoA + NADH + H+ (R04741, EC 1.1.1.35). Catalysed by 3-hydroxyacyl-CoA dehydrogenase / enoyl-CoA hydratase / 3-hydroxybutyryl-CoA epimerase / enoyl-CoA isomerase: fadB; 3-hydroxyacyl-CoA dehydrogenase: HV822_09395.
12) 3-Oxododecanoyl-CoA <=> Decanoyl-CoA + Acetyl-CoA. Decanoyl-CoA + Acetyl-CoA <=> CoA + 3-Oxododecanoyl-CoA (R04742, EC 2.3.1.16). Catalysed by acetyl-CoA acyltransferase: HV822_15420, HV822_17670, HV822_17700, HV822_03095, HV822_07835, fadA.
13) Decanoyl-CoA => trans-Dec-2-enoyl-CoA. Decanoyl-CoA + FAD <=> trans-Dec-2-enoyl-CoA + FADH2 (R04754, EC 1.3.8.7, 1.3.99.-). Catalysed by acyl-CoA dehydrogenase: HV822_00310, HV822_06305, HV822_08730, HV822_11030, HV822_15505; acyl-CoA dehydrogenase: HV822_16725.
14) trans-Dec-2-enoyl-CoA <=> (S)-Hydroxydecanoyl-CoA. (S)-Hydroxydecanoyl-CoA <=> trans-Dec-2-enoyl-CoA + H2O (R04744, EC 4.2.1.17). Catalysed by enoyl-CoA hydratase: HV822_17915; 3-hydroxyacyl-CoA dehydrogenase / enoyl-CoA hydratase / 3-hydroxybutyryl-CoA epimerase / enoyl-CoA isomerase: fadB.
15) (S)-Hydroxydecanoyl-CoA <=> 3-Oxodecanoyl-CoA. (S)-Hydroxydecanoyl-CoA + NAD+ <=> 3-Oxodecanoyl-CoA + NADH + H+ (R04743, EC 1.1.1.35). Catalysed by 3-hydroxyacyl-CoA dehydrogenase: HV822_09395.
16) 3-Oxodecanoyl-CoA <=> Octanoyl-CoA + Acetyl-CoA. Octanoyl-CoA + Acetyl-CoA <=> CoA + 3-Oxodecanoyl-CoA (R03778, EC 2.3.1.16). Catalysed by acetyl-CoA acyltransferase: HV822_15420, HV822_17670, HV822_17700, HV822_03095, HV822_07835, fadA.
17) Octanoyl-CoA => trans-Oct-2-enoyl-CoA. Octanoyl-CoA + FAD <=> trans-Oct-2-enoyl-CoA + FADH2 (R03777, EC 1.3.8.7, 1.3.99.-). Catalysed by acyl-CoA dehydrogenase: HV822_00310, HV822_06305, HV822_08730, HV822_11030, HV822_15505; acyl-CoA dehydrogenase: HV822_16725.
18) trans-Oct-2-enoyl-CoA <=> (S)-3-Hydroxyoctanoyl-CoA. (S)-3-Hydroxyoctanoyl-CoA <=> trans-Oct-2-enoyl-CoA + H2O (R04746, EC 4.2.1.17). Catalysed by enoyl-CoA hydratase: HV822_17915; 3-hydroxyacyl-CoA dehydrogenase / enoyl-CoA hydratase / 3-hydroxybutyryl-CoA epimerase / enoyl-CoA isomerase: fadB.
19) (S)-3-Hydroxyoctanoyl-CoA <=> 3-Oxooctanoyl-CoA. (S)-3-Hydroxyoctanoyl-CoA + NAD+ <=> 3-Oxooctanoyl-CoA + NADH + H+ (R04745, EC 1.1.1.35). Catalysed by 3-hydroxyacyl-CoA dehydrogenase / enoyl-CoA hydratase / 3-hydroxybutyryl-CoA epimerase / enoyl-CoA isomerase: fadB; 3-hydroxyacyl-CoA dehydrogenase: HV822_09395.
20) 3-Oxooctanoyl-CoA <=> Hexanoyl-CoA + Acetyl-CoA. Hexanoyl-CoA + Acetyl-CoA <=> CoA + 3-Oxooctanoyl-CoA (R04747, EC 2.3.1.16). Catalysed by acetyl-CoA acyltransferase: HV822_15420, HV822_17670, HV822_17700, HV822_03095, HV822_07835, fadA.
21) Hexanoyl-CoA => trans-Hex-2-enoyl-CoA. Hexanoyl-CoA + FAD <=> trans-Hex-2-enoyl-CoA + FADH2 (R04751, EC 1.3.8.7, 1.3.99.-). Catalysed by acyl-CoA dehydrogenase: HV822_00310, HV822_06305, HV822_08730, HV822_11030, HV822_15505; acyl-CoA dehydrogenase: HV822_16725.
22) trans-Hex-2-enoyl-CoA <=> (S)-Hydroxyhexanoyl-CoA. (S)-Hydroxyhexanoyl-CoA <=> trans-Hex-2-enoyl-CoA + H2O (R04749, EC 4.2.1.17). Catalysed by enoyl-CoA hydratase: HV822_17915; 3-hydroxyacyl-CoA dehydrogenase / enoyl-CoA hydratase / 3-hydroxybutyryl-CoA epimerase / enoyl-CoA isomerase: fadB.
23) (S)-Hydroxyhexanoyl-CoA <=> 3-Oxohexanoyl-CoA. (S)-Hydroxyhexanoyl-CoA + NAD+ <=> 3-Oxohexanoyl-CoA + NADH + H+ (R04748, EC 1.1.1.35). Catalysed by 3-hydroxyacyl-CoA dehydrogenase / enoyl-CoA hydratase / 3-hydroxybutyryl-CoA epimerase / enoyl-CoA isomerase: fadB; 3-hydroxyacyl-CoA dehydrogenase: HV822_09395.
24) 3-Oxohexanoyl-CoA <=> Butanoyl-CoA + Acetyl-CoA. Acetyl-CoA + Butanoyl-CoA <=> CoA + 3-Oxohexanoyl-CoA (R01177, EC 2.3.1.16, 2.3.1.9). Catalysed by acetyl-CoA C-acetyltransferase: HV822_05260, HV822_11745, HV822_15420, HV822_17670, HV822_17700; acetyl-CoA acyltransferase: HV822_15420, HV822_17670, HV822_17700, HV822_03095, HV822_07835, fadA.
25) Butanoyl-CoA <=> Crotonoyl-CoA. Butanoyl-CoA + FAD <=> FADH2 + Crotonoyl-CoA (R01175, EC 1.3.8.7, 1.3.99.-). Catalysed by acyl-CoA dehydrogenase: HV822_00310, HV822_06305, HV822_08730, HV822_11030, HV822_15505; acyl-CoA dehydrogenase: HV822_16725.
26) Crotonoyl-CoA <=> (S)-3-Hydroxybutanoyl-CoA. (S)-3-Hydroxybutanoyl-CoA <=> Crotonoyl-CoA + H2O (R03026, EC 4.2.1.17). Catalysed by enoyl-CoA hydratase: HV822_17915; 3-hydroxyacyl-CoA dehydrogenase / enoyl-CoA hydratase / 3-hydroxybutyryl-CoA epimerase / enoyl-CoA isomerase: fadB.
27) (S)-3-Hydroxybutanoyl-CoA <=> Acetoacetyl-CoA. (S)-3-Hydroxybutanoyl-CoA + NAD+ <=> Acetoacetyl-CoA + NADH + H+ (R01975, EC 1.1.1.35). Catalysed by 3-hydroxyacyl-CoA dehydrogenase / enoyl-CoA hydratase / 3-hydroxybutyryl-CoA epimerase / enoyl-CoA isomerase: fadB; 3-hydroxyacyl-CoA dehydrogenase: HV822_09395.
28) Acetoacetyl-CoA <=> Acetyl-CoA. 2 Acetyl-CoA <=> CoA + Acetoacetyl-CoA (R00238, EC 2.3.1.16, 2.3.1.9). Catalysed by acetyl-CoA C-acetyltransferase: HV822_05260, HV822_11745, HV822_15420, HV822_17670, HV822_17700; acetyl-CoA acyltransferase: HV822_15420, HV822_17670, HV822_17700, HV822_03095, HV822_07835, fadA.

Fatty acid biosynthesis, initiation (module M00082, complete in this genome)
1) Acetyl-CoA => Malonyl-CoA. ATP + Acetyl-CoA + HCO3- <=> ADP + Orthophosphate + Malonyl-CoA (R00742, EC 6.4.1.2). Catalysed by acetyl-CoA carboxylase, biotin carboxylase subunit: accC (HV822_14050); acetyl-CoA carboxylase carboxyl transferase subunit alpha: accA (HV822_13590); acetyl-CoA carboxylase carboxyl transferase subunit beta: accD (HV822_01735); acetyl-CoA carboxylase biotin carboxyl carrier protein: accB (HV822_14055).
2) Malonyl-CoA => Malonyl-[acyl-carrier protein]. Malonyl-CoA + Acyl-carrier protein <=> CoA + Malonyl-[acyl-carrier protein] (R01626, EC 2.3.1.39). Catalysed by [acyl-carrier-protein] S-malonyltransferase: fabD (HV822_16190).
3) From the substrate of step 1: Acetyl-CoA => Acetyl-[acyl-carrier protein]. Reaction R01624. No gene is listed for this step.
4) Acetyl-[acyl-carrier protein] + Malonyl-[acyl-carrier protein] => Acetoacetyl-[acp]. Reaction R04355 (fabB, fabF), as in step 1 of module M00083.
* Alternative to steps 3-4: Acetyl-CoA + Malonyl-[acyl-carrier protein] => Acetoacetyl-[acp]. Acetyl-CoA + Malonyl-[acyl-carrier protein] <=> Acetoacetyl-[acp] + CoA + CO2 (R10707, EC 2.3.1.180). Catalysed by acetoacetyl-[acyl-carrier protein] synthase: HV822_10135.

Further reactions
* Hexadecanoic acid => Palmitoyl-CoA. ATP + Hexadecanoic acid + CoA <=> AMP + Palmitoyl-CoA + Diphosphate (R01280, EC 6.2.1.3). Catalysed by long-chain-fatty-acid---CoA ligase: fadD1 (HV822_01560), HV822_01565, HV822_05975, HV822_06800, HV822_08000, HV822_09405, HV822_10250, HV822_10765, HV822_11010, HV822_16580.
* Hexadecanoyl-[acp] => 3-Oxostearoyl-[acp]. Hexadecanoyl-[acp] + Malonyl-[acyl-carrier protein] <=> 3-Oxostearoyl-[acp] + Acyl-carrier protein + CO2 (R07762, EC 2.3.1.179, 2.3.1.41). Catalysed by 3-oxoacyl-[acyl-carrier-protein] synthase I: fabB; 3-oxoacyl-[acyl-carrier-protein] synthase II: fabF.
* 3-Oxostearoyl-[acp] => (3R)-3-Hydroxyoctadecanoyl-[acyl-carrier protein]. 3-Oxostearoyl-[acp] + NADPH + H+ <=> (3R)-3-Hydroxyoctadecanoyl-[acyl-carrier protein] + NADP+ (R07763, EC 1.1.1.100). Catalysed by 3-oxoacyl-[acyl-carrier protein] reductase: HV822_04130, fabG, HV822_16845, HV822_17105, HV822_17680, HV822_17805.
* (3R)-3-Hydroxyoctadecanoyl-[acyl-carrier protein] => (2E)-Octadecenoyl-[acp]. (3R)-3-Hydroxyoctadecanoyl-[acyl-carrier protein] <=> (2E)-Octadecenoyl-[acp] + H2O (R07764, EC 2.3.1.-, 4.2.1.-). Catalysed by 3-hydroxyacyl-[acyl-carrier-protein] dehydratase: fabZ.
* (2E)-Octadecenoyl-[acp] => Octadecanoyl-[acyl-carrier protein]. (2E)-Octadecenoyl-[acp] + NADH + H+ <=> Octadecanoyl-[acyl-carrier protein] + NAD+ (R07765, EC 1.3.1.9). Catalysed by enoyl-[acyl-carrier protein] reductase I: HV822_15790.
* Links Stearoyl-CoA and Oleoyl-CoA. Stearoyl-CoA + 2 Ferrocytochrome b5 + Oxygen + 2 H+ <=> Oleoyl-CoA + 2 Ferricytochrome b5 + 2 H2O (R02222, EC 1.14.19.1). Catalysed by stearoyl-CoA desaturase (Delta-9 desaturase): HV822_09345.

Modules complete in this genome
* beta-Oxidation, acyl-CoA synthesis (M00086)
* Fatty acid biosynthesis, initiation (M00082)
* Fatty acid biosynthesis, elongation (M00083)
* beta-Oxidation (M00087)
